# ABC transporters - Xanthomonas sp. ISO98C4
KEGG pathway xan02010
Organism: Xanthomonas sp. ISO98C4 (Prokaryotes > Bacteria > other Gammaproteobacteria > Xanthomonas)
Derived from the reference map by orthology, which does not show that the pathway is active here.
Only part of this genome's gene assignments is listed here.
Class: Environmental Information Processing > Membrane transport

The ATP-binding cassette (ABC) transporters form one of the largest known protein families, and are widespread in bacteria, archaea, and eukaryotes. They couple ATP hydrolysis to active transport of a wide variety of substrates such as ions, sugars, lipids, sterols, peptides, proteins, and drugs. The structure of a prokaryotic ABC transporter usually consists of three components; typically two integral membrane proteins each having six transmembrane segments, two peripheral proteins that bind and hydrolyze ATP, and a periplasmic (or lipoprotein) substrate-binding protein. Many of the genes for the three components form operons as in fact observed in many bacterial and archaeal genomes. On the other hand, in a typical eukaryotic ABC transporter, the membrane spanning protein and the ATP-binding protein are fused, forming a multi-domain protein with the membrane-spanning domain (MSD) and the nucleotide-binding domain (NBD).

Interactions and regulation (reference wiring, genes placed by orthology)
Key: -> activation, -| inhibition, => induced expression, =| repressed expression, --- binding, -+- dissociation, ..> indirect effect, -/- lost interaction, ... state change.
Sulfate/Thiosulfate is linked to the complex of cysW + AC801_05135 [cysU] (relation type not given)
Orthophosphate is linked to the complex of AC801_07970 [pstA] + AC801_07975 [pstC] (relation type not given)
Putrescine is linked to the complex of potG + AC801_12560 [potH] (relation type not given)
Lipopolysaccharide is linked to AC801_03615 [lptF] (relation type not given)
Maltose/Maltodextrin is linked to ugpC (relation type not given)
Betaine/Choline/L-Proline is linked to AC801_00730 [opuC] (relation type not given)
Galactose oligosaccharide/Cyclomaltodextrin/Maltodextrin is linked to ugpC (relation type not given)
Melibiose/Raffinose/Isomaltotriose is linked to ugpC (relation type not given)
Mannitol/D-Sorbitol is linked to ugpC (relation type not given)
D-Methionine is linked to AC801_18405 [metN] (relation type not given)
Sucrose/Maltose/alpha,alpha-Trehalose is linked to ugpC (relation type not given)
Cellobiose is linked to ugpC (relation type not given)
alpha-1,5-L-Arabinobiose/alpha-1,5-L-Arabinotriose/alpha-1,5-L-Arabinotetraose is linked to ugpC (relation type not given)
Chitobiose is linked to ugpC (relation type not given)
Phospholipid is linked to AC801_17920 [mlaD]/AC801_22135 [mlaD] (relation type not given)
D-Glucose/D-Mannose is linked to ugpC (relation type not given)

Genes
AC801_07975: phosphate ABC transporter permease [K02037]
AC801_07970: phosphate ABC transporter permease [K02038]
AC801_05135: sulfate/thiosulfate transporter subunit [K02046]
cysW (AC801_05140): sulfate/thiosulfate transport system permease protein [K02047]
AC801_17920: ABC transporter substrate-binding protein [K02067]
AC801_22135: mammalian cell entry protein [K02067]
AC801_18405: methionine ABC transporter ATP-binding protein [K02071]
AC801_08480: heme exporter protein CcmD [K02196]
AC801_00730: amino acid ABC transporter permease [K05845]
AC801_03615: membrane protein [K07091]
AC801_19110: ABC transporter [K09812]
ugpC (AC801_11420): multiple sugar transport system ATP-binding protein [K10112; EC 7.5.2.-]
AC801_12560: spermidine/putrescine ABC transporter permease [K11075]
potG (AC801_12565): putrescine transport system ATP-binding protein [K11076; EC 7.6.2.16]
AC801_05995: ABC transporter ATP-binding protein [K13409]
AC801_12010: ABC transporter ATP-binding protein [K16013]
